One carbon pool by folate - Escherichia coli W
KEGG pathway ell00670
Organism: Escherichia coli W (Prokaryotes > Bacteria > Enterobacteria > Escherichia)
Projected from a reference pathway through KEGG orthologs, so not all of it need apply to this organism.
Class: Metabolism > Metabolism of cofactors and vitamins

## Betaine biosynthesis, choline => betaine (module M00555, complete in this genome)
1) Choline => Betaine aldehyde. Choline + Acceptor <=> Betaine aldehyde + Reduced acceptor (R01025, EC 1.1.99.1). Catalysed by choline dehydrogenase: betA (WFL_01890).
2) Betaine aldehyde => Betaine. Betaine aldehyde + NAD+ + H2O <=> Betaine + NADH + 2 H+ (R02565, EC 1.2.1.8). Catalysed by betaine-aldehyde dehydrogenase: betB (WFL_01895). Alternatively: Betaine aldehyde + NADP+ + H2O <=> Betaine + NADPH + 2 H+ (R02566, EC 1.2.1.8). Catalysed by betaine-aldehyde dehydrogenase: betB.

## C1-unit interconversion, prokaryotes (module M00140, partly present)
1) Tetrahydrofolate <=> 5,10-Methylenetetrahydrofolate. 5,10-Methylenetetrahydrofolate + Glycine + H2O <=> Tetrahydrofolate + L-Serine (R00945, EC 2.1.2.1). Catalysed by glycine hydroxymethyltransferase: glyA (WFL_13600).
2) 5,10-Methylenetetrahydrofolate <=> 5,10-Methenyltetrahydrofolate. 5,10-Methylenetetrahydrofolate + NADP+ <=> 5,10-Methenyltetrahydrofolate + NADPH (R01220, EC 1.5.1.5). Catalysed by methylenetetrahydrofolate dehydrogenase (NADP+) / methenyltetrahydrofolate cyclohydrolase: folD (WFL_02975).
3) 5,10-Methenyltetrahydrofolate <=> 10-Formyltetrahydrofolate. 5,10-Methenyltetrahydrofolate + H2O <=> 10-Formyltetrahydrofolate + H+ (R01655, EC 3.5.4.9). Catalysed by methylenetetrahydrofolate dehydrogenase (NADP+) / methenyltetrahydrofolate cyclohydrolase: folD.
4) 10-Formyltetrahydrofolate <=> Tetrahydrofolate. Reaction R00943. No gene is listed for this step.

## Further reactions
  L-Methionine => S-Adenosyl-L-methionine. Orthophosphate + Diphosphate + S-Adenosyl-L-methionine <=> ATP + L-Methionine + H2O (R00177, EC 2.5.1.6). Catalysed by S-adenosylmethionine synthetase: metK (WFL_15630).
  5-Methyltetrahydrofolate <=> Tetrahydrofolate. 5-Methyltetrahydrofolate + L-Homocysteine <=> Tetrahydrofolate + L-Methionine (R00946, EC 2.1.1.13). Catalysed by 5-methyltetrahydrofolate--homocysteine methyltransferase: metH (WFL_21285).
  Tetrahydrofolate <=> 5,10-Methylenetetrahydrofolate. [Protein]-S8-aminomethyldihydrolipoyllysine + Tetrahydrofolate <=> Dihydrolipoylprotein + 5,10-Methylenetetrahydrofolate + Ammonia (R04125, EC 2.1.2.10). Catalysed by glycine cleavage system T protein (aminomethyltransferase): gcvT (WFL_15430).
  5,10-Methylenetetrahydrofolate <=> Dihydrofolate. dUMP + 5,10-Methylenetetrahydrofolate <=> Dihydrofolate + dTMP (R02101, EC 2.1.1.45). Catalysed by thymidylate synthase: thyA (WFL_14990).
  Dihydrofolate <=> Tetrahydrofolate. Tetrahydrofolate + NAD+ <=> Dihydrofolate + NADH + H+ (R00936, EC 1.5.1.3). Catalysed by dihydrofolate reductase: folA (WFL_00240); dihydromonapterin reductase / dihydrofolate reductase: folM (WFL_08675).
  Dihydrofolate <=> Tetrahydrofolate. Tetrahydrofolate + NADP+ <=> Dihydrofolate + NADPH + H+ (R00939, EC 1.5.1.3). Catalysed by dihydrofolate reductase: folA; dihydromonapterin reductase / dihydrofolate reductase: folM.
  5,10-Methylenetetrahydrofolate => 5-Methyltetrahydrofolate. 5-Methyltetrahydrofolate + NAD+ <=> 5,10-Methylenetetrahydrofolate + NADH + H+ (R07168, EC 1.5.1.54). Catalysed by methylenetetrahydrofolate reductase (NADH): metF (WFL_20965).
  5,10-Methenyltetrahydrofolate => Folinic acid. Folinic acid <=> 5,10-Methenyltetrahydrofolate + H2O (R02300, EC 2.1.2.10). Catalysed by glycine cleavage system T protein (aminomethyltransferase): gcvT.
  Folinic acid => 5,10-Methenyltetrahydrofolate. ATP + Folinic acid + H+ <=> ADP + Orthophosphate + 5,10-Methenyltetrahydrofolate (R02301, EC 6.3.3.2). Catalysed by 5-formyltetrahydrofolate cyclo-ligase: ygfA (WFL_15460).
  5,10-Methenyltetrahydrofolate => Tetrahydrofolate. 5'-Phosphoribosylglycinamide + 5,10-Methenyltetrahydrofolate + H2O <=> 5'-Phosphoribosyl-N-formylglycinamide + Tetrahydrofolate (R04326, EC 2.1.2.2). Catalysed by phosphoribosylglycinamide formyltransferase 1: purN (WFL_13340).
  10-Formyltetrahydrofolate => Tetrahydrofolate. 10-Formyltetrahydrofolate + H2O <=> Formate + Tetrahydrofolate (R00944, EC 3.5.1.10). Catalysed by formyltetrahydrofolate deformylase: purU (WFL_06460).
  10-Formyltetrahydrofolate <=> Tetrahydrofolate. 10-Formyltetrahydrofolate + 5'-Phosphoribosylglycinamide <=> Tetrahydrofolate + 5'-Phosphoribosyl-N-formylglycinamide (R04325, EC 2.1.2.2). Catalysed by phosphoribosylglycinamide formyltransferase 1: purN.
  10-Formyltetrahydrofolate <=> Tetrahydrofolate. 10-Formyltetrahydrofolate + 1-(5'-Phosphoribosyl)-5-amino-4-imidazolecarboxamide <=> Tetrahydrofolate + 1-(5'-Phosphoribosyl)-5-formamido-4-imidazolecarboxamide (R04560, EC 2.1.2.3). Catalysed by phosphoribosylaminoimidazolecarboxamide formyltransferase / IMP cyclohydrolase: purH (WFL_21245).
  Folate => Tetrahydrofolate. Tetrahydrofolate + 2 NAD+ <=> Folate + 2 NADH + 2 H+ (R00937, EC 1.5.1.3). Catalysed by dihydrofolate reductase: folA.
  Folate => Tetrahydrofolate. Tetrahydrofolate + 2 NADP+ <=> Folate + 2 NADPH + 2 H+ (R00940, EC 1.5.1.3). Catalysed by dihydrofolate reductase: folA.
  Folate <=> Dihydrofolate. Dihydrofolate + NAD+ <=> Folate + NADH + H+ (R02235, EC 1.5.1.3). Catalysed by dihydrofolate reductase: folA.
  Folate <=> Dihydrofolate. Dihydrofolate + NADP+ <=> Folate + NADPH + H+ (R02236, EC 1.5.1.3). Catalysed by dihydrofolate reductase: folA.

## Other genes on the map
  gcvP (WFL_15420): glycine dehydrogenase [K00281; EC 1.4.4.2]
  lpd (WFL_00555): dihydrolipoamide dehydrogenase [K00382; EC 1.8.1.4]
  gcvH (WFL_15425): glycine cleavage system protein H [K02437]

## Modules complete in this genome
  Tetrahydrofolate biosynthesis, GTP => THF (M00126)
  Betaine biosynthesis, choline => betaine (M00555)
  Glycine cleavage system (M00621)
